# Cardiolipin Biosynthesis CL(16:1(9Z)/18:4(6Z,9Z,12Z,15Z)/20:2(11Z,14Z)/16:0) (SMP0210494)

Organism: Homo sapiens
Category: Metabolic

## Description
Cardiolipin (CL) is an important component of the inner mitochondrial membrane where it constitutes about 20% of the total lipid composition. It is essential for the optimal function of numerous enzymes that are involved in mitochondrial energy metabolism (Wikipedia). Cardiolipin biosynthesis occurs mainly in the mitochondria, but there also exists an alternative synthesis route for CDP-diacylglycerol that takes place in the endoplasmic reticulum. This second route may supplement this pathway. All membrane-localized enzymes are coloured dark green in the image. First, dihydroxyacetone phosphate (or glycerone phosphate) from glycolysis is used by the cytosolic enzyme glycerol-3-phosphate dehydrogenase [NAD(+)] to synthesize sn-glycerol 3-phosphate. Second, the mitochondrial outer membrane enzyme glycerol-3-phosphate acyltransferase esterifies an acyl-group to the sn-1 position of sn-glycerol 3-phosphate to form 1-acyl-sn-glycerol 3-phosphate (lysophosphatidic acid or LPA). Third, the enzyme 1-acyl-sn-glycerol-3-phosphate acyltransferase converts LPA into phosphatidic acid (PA or 1,2-diacyl-sn-glycerol 3-phosphate) by esterifying an acyl-group to the sn-2 position of the glycerol backbone. PA is then transferred to the inner mitochondrial membrane to continue cardiolipin synthesis. Fourth, magnesium-dependent phosphatidate cytidylyltransferase catalyzes the conversion of PA into CDP-diacylglycerol. Fifth, CDP-diacylglycerol--glycerol-3-phosphate 3-phosphatidyltransferase synthesizes phosphatidylglycerophosphate (PGP). Sixth, phosphatidylglycerophosphatase and protein-tyrosine phosphatase dephosphorylates PGP to form phosphatidylglycerol (PG). Last, cardiolipin synthase catalyzes the synthesis of cardiolipin by transferring a phosphatidyl group from a second CDP-diacylglycerol to PG. It requires a divalent metal cation cofactor.

## Reactions among these elements
1. Dihydroxyacetone phosphate + NADH => Glycerol 3-phosphate + NAD; catalyst: Glycerol-3-phosphate dehydrogenase [NAD(+)], cytoplasmic (GPD1)
2. LysoPA(16:1(9Z)/0:0) + Stearidonoyl-CoA => Coenzyme A + PA(16:1(9Z)/18:4(6Z,9Z,12Z,15Z)); catalyst: 1-Acyl-sn-glycerol-3-phosphate acyltransferase epsilon

## Proteins
Glycerol-3-phosphate dehydrogenase [NAD(+)], cytoplasmic (GPD1, P21695); 1-Acyl-sn-glycerol-3-phosphate acyltransferase epsilon (AGPAT5, Q9NUQ2); Phosphatidate cytidylyltransferase 2 (CDS2, O95674); CDP-diacylglycerol--glycerol-3-phosphate 3-phosphatidyltransferase, mitochondrial (PGS1, Q32NB8); Phosphatidylglycerophosphatase and protein-tyrosine phosphatase 1 (PTPMT1, Q8WUK0); Cardiolipin synthase (CRLS1, Q9UJA2); Glycerol-3-phosphate acyltransferase

## Genes in the diagram
GPAM

## Metabolites
Coenzyme A; Cytidine monophosphate; Cytidine triphosphate; Dihydroxyacetone phosphate; Glycerol 3-phosphate; Hydrogen Ion; LysoPA(16:1(9Z)/0:0); NAD; NADH; PA(16:1(9Z)/18:4(6Z,9Z,12Z,15Z)); PG(16:0/16:0); Phosphate; Pyrophosphate; Stearidonoyl-CoA; Water

## References
PMID 16678169, PMID 21173190, PMID 22409430, PMID 18238778, PMID 16460752, PMID 24549054, PMID 7772607, PMID 14702039, PMID 17974005